Toluene degradation in Thermomicrobium roseum (strain ATCC 27502 / DSM 5159 / P-2)
Subsystem of Path2Models BMID000000140558, a genome-scale metabolic model of Thermomicrobium roseum (strain ATCC 27502 / DSM 5159 / P-2). It holds 5 reactions and 9 genes.
The model assigns no subsystems; reactions are grouped by the KEGG pathway of their KEGG reaction, so a group may be only a fragment of its pathway. Arrows are two-way because the pipeline did not curate directions.

reaction | equation | compartment | EC | gene rule | PMID
Toluene,NADPH:oxogen oxidoreductase (3-hydroxylating) | H2O + 3-phenylphenol + NADP(+) <-> H(+) + dioxygen + NADPH + toluene | intracellular | 1.14.13.- | trd_A0919 or trd_A0920 or trd_A0921 or trd_A0922 or trd_A0923 or trd_A0924 | -
toluene,NADH:oxygen oxidoreductase (1,2-hydroxylating) | H(+) + NADH(2-) + dioxygen + toluene <-> toluene-cis-1,2-dihydrodiol + NAD(+) | intracellular | 1.14.12.11 | trd_A0838 | -
toluene, ferredoxin:oxygen oxidoreductase | reduced ferredoxin + dioxygen + toluene <-> oxidized ferredoxin + H2O + benzyl alcohol | intracellular | 1.14.13.-, 1.14.15.- | trd_A0919 or trd_A0920 or trd_A0921 or trd_A0922 or trd_A0923 or trd_A0924 | -
R05666 | toluene <-> 4-methylphenol | intracellular | - | trd_A0919 or trd_A0920 or trd_A0921 or trd_A0922 or trd_A0923 or trd_A0924 | -
R05599 | H2O + (E)-2-benzylidenesuccinyl-CoA(5-) <-> 2-carboxymethyl-3-hydroxyphenylpropionyl-CoA | intracellular | 4.2.1.- | MetaCyc_GI0S_2302_MONOMER or MetaCyc_GI0S_284_MONOMER | -

Genes: trd_A0838, trd_A0919, trd_A0920, trd_A0921, trd_A0922, trd_A0923, trd_A0924, MetaCyc_GI0S_2302_MONOMER, MetaCyc_GI0S_284_MONOMER